One subsystem of halo_keggmodel_30 (Halo-GEM), a genome-scale metabolic model of an organism that the file does not name: 7 reactions and 8 genes.

1. dTTP:alpha-D-glucose-1-phosphate thymidylyltransferase, EC 2.7.7.24
   D-Glucose 1-phosphate + dTTP <-> Diphosphate + dTDP-glucose  (system)
   Genes: g0541 or g0572
   Note: Included by getKEGGModelFromOrganism (using HMMs)

2. dTDPglucose 4,6-hydro-lyase, EC 4.2.1.46
   dTDP-glucose <-> H2O + dTDP-4-oxo-6-deoxy-D-glucose  (system)
   Genes: g0574
   Note: Included by getKEGGModelFromOrganism (using HMMs)

3. dTDP-4-dehydro-6-deoxy-alpha-D-glucose 3,5-epimerase;, EC 5.1.3.13
   dTDP-4-oxo-6-deoxy-D-glucose <-> dTDP-4-dehydro-beta-L-rhamnose  (system)
   Genes: g0571 or g1350
   Note: Included by getKEGGModelFromOrganism (using HMMs)

4. dTDP-beta-L-rhamnose:NADP+ 4-oxidoreductase;, EC 1.1.1.133
   NADP+ + dTDP-L-rhamnose <-> NADPH + H+ + dTDP-4-dehydro-beta-L-rhamnose  (system)
   Genes: g0573
   Note: Included by getKEGGModelFromOrganism (using HMMs)

5. S-adenosyl-L-methionine:dTDP-4-oxo-6-deoxy-D-allose 5-C-methyltransferase, EC 2.1.1.-
   S-Adenosyl-L-methionine + dTDP-4-oxo-6-deoxy-D-allose <-> S-Adenosyl-L-homocysteine + dTDP-4-oxo-5-C-methyl-L-rhamnose  (system)
   Genes: g1349
   Note: Included by getKEGGModelFromOrganism (using HMMs)

6. dTDP-4-oxo-2,6-dideoxy-D-allose:NADP+ 3-oxidoreductase, EC 1.1.1.-
   NADPH + H+ + dTDP-3,4-dioxo-2,6-dideoxy-D-glucose <-> NADP+ + dTDP-4-oxo-2,6-dideoxy-D-allose  (system)
   Genes: g2328
   Note: Included by getKEGGModelFromOrganism (using HMMs)

7. dTDP-4-oxo-2-deoxy-beta-L-xylose:NADP+ oxidoreductase, EC 1.1.1.-
   NADPH + H+ + dTDP-4-oxo-2-deoxy-alpha-D-pentos-2-ene <-> NADP+ + dTDP-4-oxo-2-deoxy-beta-L-xylose  (system)
   Genes: g2328
   Note: Included by getKEGGModelFromOrganism (using HMMs)

Genes: g0541, g0572, g0573, g0574, g0571, g1350, g1349, g2328

Subsystem: Polyketide sugar unit biosynthesis